EMBL GEMs Clostridium disporicum 2789STDY5834856: Cell Envelope Biosynthesis
Organism: Clostridium disporicum 2789STDY5834856
106 reactions and 43 genes.
The model file names no subsystems; reactions are grouped by the subsystem or pathway that their identifiers have in BiGG, VMH, KEGG or MetaCyc, so a group may be only a fragment of its pathway.

1. 3-oxoacyl-[acyl-carrier-protein] reductase (n-C4:0) (3OAR40), EC 1.1.1.100
   Acetoacetyl-ACP + H+ + NADPH ⇌ (3R)-3-Hydroxyacyl-[acyl-carrier protein] + NADP+  (cytosol)
   Genes: WP_055263354.1 or WP_055263659.1 or WP_055268113.1

2. 3-hydroxyacyl-[acyl-carrier-protein] dehydratase (n-C4:0) (3HAD40), EC 4.2.1.58
   (3R)-3-Hydroxyacyl-[acyl-carrier protein] → But-2-enoyl-[acyl-carrier protein] + H2O  (cytosol)
   Genes: WP_055263360.1

3. Enoyl-[acyl-carrier-protein] reductase (NADH) (n-C4:0) (EAR40x), EC 2.3.1.-
   But-2-enoyl-[acyl-carrier protein] + H+ + NADH → Butyryl-ACP (n-C4:0ACP) + NAD+  (cytosol)
   Genes: WP_055263350.1

4. 3-oxoacyl-[acyl-carrier-protein] synthase (n-C6:0) (3OAS60), EC 2.3.1.86
   Butyryl-ACP (n-C4:0ACP) + H+ + Malonyl-[acyl-carrier protein] → 3-Oxohexanoyl-[acyl-carrier protein] + Acyl carrier protein + CO2  (cytosol)
   Genes: WP_055263356.1

5. 3-oxoacyl-[acyl-carrier-protein] reductase (n-C6:0) (3OAR60), EC 2.3.1.86
   3-Oxohexanoyl-[acyl-carrier protein] + H+ + NADPH ⇌ (R)-3-Hydroxyhexanoyl-[acyl-carrier protein] + NADP+  (cytosol)
   Genes: WP_055263354.1 or WP_055263659.1 or WP_055268113.1

6. 3-hydroxyacyl-[acyl-carrier-protein] dehydratase (n-C6:0) (3HAD60), EC 4.2.1.59
   (R)-3-Hydroxyhexanoyl-[acyl-carrier protein] → H2O + Trans-Hex-2-enoyl-[acyl-carrier protein]  (cytosol)
   Genes: WP_055263360.1

7. Enoyl-[acyl-carrier-protein] reductase (NADH) (n-C6:0) (EAR60x), EC 2.3.1.-
   H+ + NADH + Trans-Hex-2-enoyl-[acyl-carrier protein] → Hexanoyl-ACP (n-C6:0ACP) + NAD+  (cytosol)
   Genes: WP_055263350.1

8. 3-oxoacyl-[acyl-carrier-protein] synthase (n-C8:0) (3OAS80), EC 2.3.1.86
   H+ + Hexanoyl-ACP (n-C6:0ACP) + Malonyl-[acyl-carrier protein] → 3-Oxooctanoyl-[acyl-carrier protein] + Acyl carrier protein + CO2  (cytosol)
   Genes: WP_055263356.1

9. 3-oxoacyl-[acyl-carrier-protein] reductase (n-C8:0) (3OAR80), EC 2.3.1.86
   3-Oxooctanoyl-[acyl-carrier protein] + H+ + NADPH ⇌ (R)-3-Hydroxyoctanoyl-[acyl-carrier protein] + NADP+  (cytosol)
   Genes: WP_055263354.1 or WP_055263659.1 or WP_055268113.1

10. 3-hydroxyacyl-[acyl-carrier-protein] dehydratase (n-C8:0) (3HAD80), EC 4.2.1.59
   (R)-3-Hydroxyoctanoyl-[acyl-carrier protein] → H2O + Trans-Oct-2-enoyl-[acyl-carrier protein]  (cytosol)
   Genes: WP_055263360.1

11. Enoyl-[acyl-carrier-protein] reductase (NADH) (n-C8:0) (EAR80x), EC 2.3.1.-
   H+ + NADH + Trans-Oct-2-enoyl-[acyl-carrier protein] → NAD+ + Octanoyl-ACP (n-C8:0ACP)  (cytosol)
   Genes: WP_055263350.1

12. 3-oxoacyl-[acyl-carrier-protein] synthase (n-C10:0) (3OAS100), EC 2.3.1.86
   H+ + Malonyl-[acyl-carrier protein] + Octanoyl-ACP (n-C8:0ACP) → 3-Oxodecanoyl-[acyl-carrier protein] + Acyl carrier protein + CO2  (cytosol)
   Genes: WP_055263356.1

13. 3-oxoacyl-[acyl-carrier-protein] reductase (n-C10:0) (3OAR100), EC 2.3.1.86
   3-Oxodecanoyl-[acyl-carrier protein] + H+ + NADPH ⇌ (R)-3-Hydroxydecanoyl-[acyl-carrier protein] + NADP+  (cytosol)
   Genes: WP_055263354.1 or WP_055263659.1 or WP_055268113.1

14. 3-hydroxyacyl-[acyl-carrier-protein] dehydratase (n-C10:0) (3HAD100), EC 4.2.1.59
   (R)-3-Hydroxydecanoyl-[acyl-carrier protein] → H2O + Trans-Dec-2-enoyl-[acyl-carrier protein]  (cytosol)
   Genes: WP_055263360.1

15. Enoyl-[acyl-carrier-protein] reductase (NADH) (n-C10:0) (EAR100x), EC 2.3.1.-
   H+ + NADH + Trans-Dec-2-enoyl-[acyl-carrier protein] → Decanoyl-ACP (n-C10:0ACP) + NAD+  (cytosol)
   Genes: WP_055263350.1

16. 3-oxoacyl-[acyl-carrier-protein] synthase (n-C12:0) (3OAS120), EC 2.3.1.86
   Decanoyl-ACP (n-C10:0ACP) + H+ + Malonyl-[acyl-carrier protein] → 3-Oxododecanoyl-[acyl-carrier protein] + Acyl carrier protein + CO2  (cytosol)
   Genes: WP_055263356.1

17. 3-oxoacyl-[acyl-carrier-protein] reductase (n-C12:0) (3OAR120), EC 2.3.1.86
   3-Oxododecanoyl-[acyl-carrier protein] + H+ + NADPH ⇌ (R)-3-Hydroxydodecanoyl-[acyl-carrier protein] + NADP+  (cytosol)
   Genes: WP_055263354.1 or WP_055263659.1 or WP_055268113.1

18. 3-hydroxyacyl-[acyl-carrier-protein] dehydratase (n-C12:0) (3HAD120), EC 4.2.1.59
   (R)-3-Hydroxydodecanoyl-[acyl-carrier protein] → H2O + Trans-Dodec-2-enoyl-[acyl-carrier protein]  (cytosol)
   Genes: WP_055263360.1

19. Enoyl-[acyl-carrier-protein] reductase (NADH) (n-C12:0) (EAR120x), EC 2.3.1.-
   H+ + NADH + Trans-Dodec-2-enoyl-[acyl-carrier protein] → Dodecanoyl-ACP (n-C12:0ACP) + NAD+  (cytosol)
   Genes: WP_055263350.1

20. 3-oxoacyl-[acyl-carrier-protein] synthase (n-C14:0) (3OAS140), EC 2.3.1.86
   Dodecanoyl-ACP (n-C12:0ACP) + H+ + Malonyl-[acyl-carrier protein] → 3-Oxotetradecanoyl-[acyl-carrier protein] + Acyl carrier protein + CO2  (cytosol)
   Genes: WP_055263356.1

21. 3-oxoacyl-[acyl-carrier-protein] reductase (n-C14:0) (3OAR140), EC 2.3.1.86
   3-Oxotetradecanoyl-[acyl-carrier protein] + H+ + NADPH ⇌ (R)-3-Hydroxytetradecanoyl-[acyl-carrier protein] + NADP+  (cytosol)
   Genes: WP_055263354.1 or WP_055263659.1 or WP_055268113.1

22. 3-hydroxyacyl-[acyl-carrier-protein] dehydratase (n-C14:0) (3HAD140), EC 4.2.1.59
   (R)-3-Hydroxytetradecanoyl-[acyl-carrier protein] → H2O + Trans-Tetradec-2-enoyl-[acyl-carrier protein]  (cytosol)
   Genes: WP_055263360.1

23. Enoyl-[acyl-carrier-protein] reductase (NADH) (n-C14:0) (EAR140x), EC 2.3.1.-
   H+ + NADH + Trans-Tetradec-2-enoyl-[acyl-carrier protein] → Myristoyl-ACP (n-C14:0ACP) + NAD+  (cytosol)
   Genes: WP_055263350.1

24. 3-oxoacyl-[acyl-carrier-protein] synthase (n-C16:0) (3OAS160), EC 2.3.1.86
   H+ + Malonyl-[acyl-carrier protein] + Myristoyl-ACP (n-C14:0ACP) → 3-Oxohexadecanoyl-[acyl-carrier protein] + Acyl carrier protein + CO2  (cytosol)
   Genes: WP_055263356.1

25. 3-oxoacyl-[acyl-carrier-protein] reductase (n-C16:0) (3OAR160), EC 2.3.1.86
   3-Oxohexadecanoyl-[acyl-carrier protein] + H+ + NADPH ⇌ R-3-hydroxypalmitoyl-[acyl-carrier protein] + NADP+  (cytosol)
   Genes: WP_055263354.1 or WP_055263659.1 or WP_055268113.1

26. 3-hydroxyacyl-[acyl-carrier-protein] dehydratase (n-C16:0) (3HAD160), EC 4.2.1.59
   R-3-hydroxypalmitoyl-[acyl-carrier protein] → H2O + Trans-Hexadec-2-enoyl-[acyl-carrier protein]  (cytosol)
   Genes: WP_055263360.1

27. Enoyl-[acyl-carrier-protein] reductase (NADH) (n-C16:0) (EAR160x), EC 1.3.1.9
   H+ + NADH + Trans-Hexadec-2-enoyl-[acyl-carrier protein] → NAD+ + Palmitoyl-ACP (n-C16:0ACP)  (cytosol)
   Genes: WP_055263350.1

28. 3-oxoacyl-[acyl-carrier-protein] synthase (n-C18:0) (3OAS180), EC 2.3.1.41
   H+ + Malonyl-[acyl-carrier protein] + Palmitoyl-ACP (n-C16:0ACP) → 3-Oxooctadecanoyl-[acyl-carrier protein] + Acyl carrier protein + CO2  (cytosol)
   Genes: WP_055263356.1

29. 3-oxoacyl-[acyl-carrier-protein] reductase (n-C18:0) (3OAR180), EC 1.1.1.100
   3-Oxooctadecanoyl-[acyl-carrier protein] + H+ + NADPH ⇌ (R)-3-Hydroxyoctadecanoyl-[acyl-carrier protein] + NADP+  (cytosol)
   Genes: WP_055263354.1 or WP_055263659.1 or WP_055268113.1

30. 3-hydroxyacyl-[acyl-carrier-protein] dehydratase (n-C18:0) (3HAD180), EC 4.2.1.61
   (R)-3-Hydroxyoctadecanoyl-[acyl-carrier protein] → H2O + Trans-octadec-2-enoyl-[acyl-carrier protein]  (cytosol)
   Genes: WP_055263360.1

31. Enoyl-[acyl-carrier-protein] reductase (NADH) (n-C18:0) (EAR180x), EC 1.3.1.9
   H+ + NADH + Trans-octadec-2-enoyl-[acyl-carrier protein] → NAD+ + Octadecanoyl-ACP (n-C18:0ACP)  (cytosol)
   Genes: WP_055263350.1

32. Acyl-[acyl-carrier-protein] synthetase (n-C14:0) (AACPS1), EC 6.2.1.20
   Acyl carrier protein + ATP + Tetradecanoate (n-C14:0) → AMP + Myristoyl-ACP (n-C14:0ACP) + Diphosphate  (cytosol)

33. Acyl-[acyl-carrier-protein] synthetase  (n-C16:0) (AACPS3), EC 6.2.1.20
   Acyl carrier protein + ATP + Hexadecanoate (n-C16:0) → AMP + Palmitoyl-ACP (n-C16:0ACP) + Diphosphate  (cytosol)

34. Acyl-[acyl-carrier-protein] synthetase  (n-C16:1) (AACPS4)
   Acyl carrier protein + ATP + Hexadecenoate (n-C16:1) → AMP + Cis-hexadec-9-enoyl-[acyl-carrier protein] (n-C16:1) + Diphosphate  (cytosol)

35. 3-oxoacyl-[acyl-carrier-protein] synthase (n-C18:1) (3OAS181), EC 2.3.1.179
   H+ + Cis-hexadec-9-enoyl-[acyl-carrier protein] (n-C16:1) + Malonyl-[acyl-carrier protein] → 3-oxo-cis-vacc-11-enoyl-[acyl-carrier protein] + Acyl carrier protein + CO2  (cytosol)
   Genes: WP_055263356.1

36. 3-oxoacyl-[acyl-carrier-protein] reductase (n-C18:1) (3OAR181), EC 1.1.1.100
   3-oxo-cis-vacc-11-enoyl-[acyl-carrier protein] + H+ + NADPH → (R)-3-hydroxy-cis-vacc-11-enoyl-[acyl-carrier protein] + NADP+  (cytosol)
   Genes: WP_055263354.1 or WP_055263659.1 or WP_055268113.1

37. 3-hydroxyacyl-[acyl-carrier-protein] dehydratase (n-C18:1) (3HAD181), EC 4.2.1.61
   (R)-3-hydroxy-cis-vacc-11-enoyl-[acyl-carrier protein] → H2O + Trans-3-cis-11-vacceoyl-[acyl-carrier protein]  (cytosol)
   Genes: WP_055263360.1

38. Enoyl-[acyl-carrier-protein] reductase (NADH) (n-C18:1) (EAR181x), EC 1.3.1.9
   H+ + NADH + Trans-3-cis-11-vacceoyl-[acyl-carrier protein] → NAD+ + Cis-octadec-11-enoyl-[acyl-carrier protein] (n-C18:1)  (cytosol)
   Genes: WP_055263350.1

39. Acyl-[acyl-carrier-protein] synthetase  (n-C18:1) (AACPS5)
   Acyl carrier protein + ATP + Octadecenoate (n-C18:1) → AMP + Cis-octadec-11-enoyl-[acyl-carrier protein] (n-C18:1) + Diphosphate  (cytosol)

40. Acyl-[acyl-carrier-protein] synthetase  (n-C18:0) (AACPS6), EC 6.2.1.20
   Acyl carrier protein + ATP + Octadecanoate (n-C18:0) → AMP + Octadecanoyl-ACP (n-C18:0ACP) + Diphosphate  (cytosol)

41. Acyl-[acyl-carrier-protein] synthetase  (n-C12:0) (AACPS7), EC 6.2.1.
   Acyl carrier protein + ATP + Dodecanoate (n-C12:0) → AMP + Dodecanoyl-ACP (n-C12:0ACP) + Diphosphate  (cytosol)

42. Trans-2-decenoyl-ACP isomerase (T2DECAI)
   Trans-Dec-2-enoyl-[acyl-carrier protein] ⇌ Cis-dec-3-enoyl-[acyl-carrier protein] (n-C10:1)  (cytosol)

43. 3-oxoacyl-[acyl-carrier-protein] synthase (n-C12:1) (3OAS121), EC 2.3.1.41
   Cis-dec-3-enoyl-[acyl-carrier protein] (n-C10:1) + H+ + Malonyl-[acyl-carrier protein] → 3-oxo-cis-dodec-5-enoyl-[acyl-carrier protein] + Acyl carrier protein + CO2  (cytosol)
   Genes: WP_055263356.1

44. 3-oxoacyl-[acyl-carrier-protein] reductase (n-C12:1) (3OAR121), EC 1.1.1.100
   3-oxo-cis-dodec-5-enoyl-[acyl-carrier protein] + H+ + NADPH → (R)-3-hydroxy-cis-dodec-5-enoyl-[acyl-carrier protein] + NADP+  (cytosol)
   Genes: WP_055263354.1 or WP_055263659.1 or WP_055268113.1

45. 3-hydroxyacyl-[acyl-carrier-protein] dehydratase (n-C12:1) (3HAD121), EC 4.2.1.61
   (R)-3-hydroxy-cis-dodec-5-enoyl-[acyl-carrier protein] → H2O + Trans-3-cis-5-dodecenoyl-[acyl-carrier protein]  (cytosol)
   Genes: WP_055263360.1

46. Enoyl-[acyl-carrier-protein] reductase (NADH) (n-C12:1) (EAR121x), EC 1.3.1.9
   H+ + NADH + Trans-3-cis-5-dodecenoyl-[acyl-carrier protein] → Cis-dodec-5-enoyl-[acyl-carrier protein] (n-C12:1) + NAD+  (cytosol)
   Genes: WP_055263350.1

47. 3-oxoacyl-[acyl-carrier-protein] synthase (n-C14:1) (3OAS141), EC 2.3.1.41
   Cis-dodec-5-enoyl-[acyl-carrier protein] (n-C12:1) + H+ + Malonyl-[acyl-carrier protein] → 3-oxo-cis-myristol-7-eoyl-[acyl-carrier protein] + Acyl carrier protein + CO2  (cytosol)
   Genes: WP_055263356.1

48. 3-oxoacyl-[acyl-carrier-protein] reductase (n-C14:1) (3OAR141), EC 1.1.1.100
   3-oxo-cis-myristol-7-eoyl-[acyl-carrier protein] + H+ + NADPH → (R)-3-hydroxy-cis-myristol-7-eoyl-[acyl-carrier protein] + NADP+  (cytosol)
   Genes: WP_055263354.1 or WP_055263659.1 or WP_055268113.1

49. 3-hydroxyacyl-[acyl-carrier-protein] dehydratase (n-C14:1) (3HAD141), EC 4.2.1.61
   (R)-3-hydroxy-cis-myristol-7-eoyl-[acyl-carrier protein] → H2O + Trans-3-cis-7-myristoleoyl-[acyl-carrier protein]  (cytosol)
   Genes: WP_055263360.1

50. Enoyl-[acyl-carrier-protein] reductase (NADH) (n-C14:1) (EAR141x), EC 1.3.1.9
   H+ + NADH + Trans-3-cis-7-myristoleoyl-[acyl-carrier protein] → NAD+ + Cis-tetradec-7-enoyl-[acyl-carrier protein] (n-C14:1)  (cytosol)
   Genes: WP_055263350.1

51. 3-oxoacyl-[acyl-carrier-protein] synthase (n-C16:1) (3OAS161), EC 2.3.1.41
   H+ + Malonyl-[acyl-carrier protein] + Cis-tetradec-7-enoyl-[acyl-carrier protein] (n-C14:1) → 3-oxo-cis-palm-9-eoyl-[acyl-carrier protein] + Acyl carrier protein + CO2  (cytosol)
   Genes: WP_055263356.1

52. 3-oxoacyl-[acyl-carrier-protein] reductase (n-C16:1) (3OAR161), EC 1.1.1.100
   3-oxo-cis-palm-9-eoyl-[acyl-carrier protein] + H+ + NADPH → (R)-3-hydroxy-cis-palm-9-eoyl-[acyl-carrier protein] + NADP+  (cytosol)
   Genes: WP_055263354.1 or WP_055263659.1 or WP_055268113.1

53. 3-hydroxyacyl-[acyl-carrier-protein] dehydratase (n-C16:1) (3HAD161), EC 4.2.1.61
   (R)-3-hydroxy-cis-palm-9-eoyl-[acyl-carrier protein] → H2O + Trans-3-cis-9-palmitoleoyl-[acyl-carrier protein]  (cytosol)
   Genes: WP_055263360.1

54. Enoyl-[acyl-carrier-protein] reductase (NADH) (n-C16:1) (EAR161x), EC 1.3.1.9
   H+ + NADH + Trans-3-cis-9-palmitoleoyl-[acyl-carrier protein] → Cis-hexadec-9-enoyl-[acyl-carrier protein] (n-C16:1) + NAD+  (cytosol)
   Genes: WP_055263350.1

55. D-alanine-D-alanine ligase (reversible) (ALAALAr), EC 6.3.2.4
   2 D-Alanine + ATP ⇌ ADP + D-Alanyl-D-alanine + H+ + Phosphate  (cytosol)
   Genes: WP_055264549.1

56. UDP-N-acetylmuramoyl-L-alanyl-D-glutamyl-meso-2,6-diaminopimeloyl-D-alanyl-D-alanine synthetase (UGMDDS), EC 6.3.2.10
   D-Alanyl-D-alanine + ATP + UDP-N-acetylmuramoyl-L-alanyl-D-gamma-glutamyl-meso-2,6-diaminopimelate → ADP + H+ + Phosphate + UDP-N-acetylmuramoyl-L-alanyl-D-glutamyl-meso-2,6-diaminopimeloyl-D-alanyl-D-alanine  (cytosol)
   Genes: WP_055265893.1

57. Phospho-N-acetylmuramoyl-pentapeptide-transferase (meso-2,6-diaminopimelate) (PAPPT3), EC 2.7.8.13
   Undecaprenyl phosphate + UDP-N-acetylmuramoyl-L-alanyl-D-glutamyl-meso-2,6-diaminopimeloyl-D-alanyl-D-alanine → Undecaprenyl-diphospho-N-acetylmuramoyl-L-alanyl-D-glutamyl-meso-2,6-diaminopimeloyl-D-alanyl-D-alanine + UMP  (cytosol)
   Genes: WP_055265891.1

58. UDP-N-acetylglucosamine-N-acetylmuramyl-(pentapeptide)pyrophosphoryl-undecaprenol N-acetylglucosamine transferase (UAGPT3), EC 2.4.1.227
   UDP-N-acetyl-D-glucosamine + Undecaprenyl-diphospho-N-acetylmuramoyl-L-alanyl-D-glutamyl-meso-2,6-diaminopimeloyl-D-alanyl-D-alanine → H+ + Undecaprenyl-diphospho-N-acetylmuramoyl-(N-acetylglucosamine)-L-ala-D-glu-meso-2,6-diaminopimeloyl-D-ala-D-ala + UDP  (cytosol)
   Genes: WP_055264087.1 or WP_055264721.1

59. PBP substrate translocator (UAAGMDt)
   Undecaprenyl-diphospho-N-acetylmuramoyl-(N-acetylglucosamine)-L-ala-D-glu-meso-2,6-diaminopimeloyl-D-ala-D-ala [cytosol] ⇌ Undecaprenyl-diphospho-N-acetylmuramoyl-(N-acetylglucosamine)-L-ala-D-glu-meso-2,6-diaminopimeloyl-D-ala-D-ala [extracellular space]
   Genes: WP_055265885.1

60. Murein polymerizing transglycosylase 2 (three linked units) (MPTG2ex)
   Two linked disacharide pentapeptide murein units (uncrosslinked, middle of chain) + Undecaprenyl-diphospho-N-acetylmuramoyl-(N-acetylglucosamine)-L-ala-D-glu-meso-2,6-diaminopimeloyl-D-ala-D-ala → H+ + Three linked disacharide pentapeptide murein units (uncrosslinked, middle of chain) + Undecaprenyl diphosphate  (extracellular space)
   Genes: WP_055264829.1

61. Murein crosslinking transpeptidase 1A:(A2pm->D-ala) (periplasm) (MCTP2Aex)
   Three linked disacharide pentapeptide murein units (uncrosslinked, middle of chain) → 2 D-Alanine + Three disacharide linked murein units (pentapeptide crosslinked tetrapeptide (A2pm->D-ala) tetrapeptide corsslinked tetrapeptide (A2pm->D-ala)) (middle of chain)  (extracellular space)
   Genes: WP_055264829.1 or WP_055265526.1

62. Murein D,D-carboxypeptidase (murein5px4px4p) (periplasm) (MDDCP2ex), EC 3.4.16.4
   H2O + Three disacharide linked murein units (pentapeptide crosslinked tetrapeptide (A2pm->D-ala) tetrapeptide corsslinked tetrapeptide (A2pm->D-ala)) (middle of chain) → D-Alanine + Three disacharide linked murein units (tetrapeptide crosslinked tetrapeptide (A2pm->D-ala) & tetrapeptide corsslinked tetrapeptide (A2pm->D-ala)) (middle of chain)  (extracellular space)
   Genes: WP_055265792.1 or WP_084758997.1

63. Undecaprenyl-diphosphatase (periplasm) (UDCPDPex)
   H2O + Undecaprenyl diphosphate → H+ + Phosphate + Undecaprenyl phosphate  (extracellular space)
   Genes: WP_055264637.1

64. Murein polymerizing transglycosylase (MPTGex)
   2 Undecaprenyl-diphospho-N-acetylmuramoyl-(N-acetylglucosamine)-L-ala-D-glu-meso-2,6-diaminopimeloyl-D-ala-D-ala → 2 H+ + Two linked disacharide pentapeptide murein units (uncrosslinked, middle of chain) + 2 Undecaprenyl diphosphate  (extracellular space)
   Genes: WP_055264829.1

65. Murein crosslinking transpeptidase 1A:(A2pm->D-ala) (periplasm) (MCTP1Aex)
   Two linked disacharide pentapeptide murein units (uncrosslinked, middle of chain) → D-Alanine + Two disacharide linked murein units, pentapeptide crosslinked tetrapeptide (A2pm->D-ala) (middle of chain)  (extracellular space)
   Genes: WP_055264829.1 or WP_055265526.1

66. Murein D,D-carboxypeptidase (murein5px4p) (periplasm) (MDDCP1ex), EC 3.4.16.4
   H2O + Two disacharide linked murein units, pentapeptide crosslinked tetrapeptide (A2pm->D-ala) (middle of chain) → D-Alanine + Two disacharide linked murein units, tetrapeptide corsslinked tetrapeptide (A2pm->D-ala) (middle of chain)  (extracellular space)
   Genes: WP_055265792.1 or WP_084758997.1

67. Murein crosslinking transpeptidase 1B:(A2pm->A2pm) (periplasm) (MCTP1Bex)
   Two linked disacharide pentapeptide murein units (uncrosslinked, middle of chain) → D-Alanyl-D-alanine + Two disacharide linked murein units, pentapeptide corsslinked tripeptide (A2pm->A2pm) (middle of chain)  (extracellular space)
   Genes: WP_055264829.1

68. Murein D,D-carboxypeptidase (murein5p5p) (periplasm) (MDDCP3ex), EC 3.4.16.4
   H2O + Two linked disacharide pentapeptide murein units (uncrosslinked, middle of chain) → D-Alanine + Two linked disacharide pentapeptide and tetrapeptide murein units (uncrosslinked, middle of chain)  (extracellular space)
   Genes: WP_055265792.1 or WP_084758997.1

69. Murein D,D-carboxypeptidase (murein5p4p) (periplasm) (MDDCP4ex), EC 3.4.16.4
   H2O + Two linked disacharide pentapeptide and tetrapeptide murein units (uncrosslinked, middle of chain) → D-Alanine + Two linked disacharide tetrapeptide murein units (uncrosslinked, middle of chain)  (extracellular space)
   Genes: WP_055265792.1 or WP_084758997.1

70. Ethanolamine ammonia-lyase (ETHAAL), EC 4.3.1.7
   Ethanolamine → Acetaldehyde + Ammonium  (cytosol)

71. Fatty-acid-CoA thioesterase (tetradecanoate) (FACOAE140), EC 3.1.2.2
   H2O + Tetradecanoyl-CoA (n-C14:0CoA) → CoA + H+ + Tetradecanoate (n-C14:0)  (cytosol)

72. Fatty-acid-CoA thioesterase (octadecenoate) (FACOAE181)
   H2O + Octadecenoyl-CoA (n-C18:1CoA) → CoA + H+ + Octadecenoate (n-C18:1)  (cytosol)

73. Fatty-acid-CoA ligase (tetradecenoate transport via vectoral Co-A coupling) (FACOAL141t2pp)
   ATP [cytosol] + CoA [cytosol] + H+ [periplasm] + Tetradecenoate (n-C14:1) [periplasm] → AMP [cytosol] + H+ [cytosol] + Diphosphate [cytosol] + Tetradecenoyl-CoA (n-C14:1CoA) [cytosol]

74. Fatty-acid-CoA thioesterase (tetradecenoate) (FACOAE141)
   H2O + Tetradecenoyl-CoA (n-C14:1CoA) → CoA + H+ + Tetradecenoate (n-C14:1)  (cytosol)

75. Fatty-acid-CoA ligase (hexadecenoate transport via vectoral Co-A coupling) (FACOAL161t2pp)
   ATP [cytosol] + CoA [cytosol] + H+ [periplasm] + Hexadecenoate (n-C16:1) [periplasm] → AMP [cytosol] + H+ [cytosol] + Hexadecenoyl-CoA (n-C16:1CoA) [cytosol] + Diphosphate [cytosol]

76. Fatty-acid-CoA thioesterase (hexadecenoate) (FACOAE161)
   H2O + Hexadecenoyl-CoA (n-C16:1CoA) → CoA + H+ + Hexadecenoate (n-C16:1)  (cytosol)

77. Fatty-acid-CoA ligase (octadecanoate transport via vectoral Co-A coupling) (FACOAL180t2pp)
   ATP [cytosol] + CoA [cytosol] + H+ [periplasm] + Octadecanoate (n-C18:0) [periplasm] → AMP [cytosol] + H+ [cytosol] + Diphosphate [cytosol] + Stearoyl-CoA (n-C18:0CoA) [cytosol]

78. Glucosamine-1-phosphate N-acetyltransferase (G1PACT), EC 2.3.1.157
   Acetyl-CoA + D-Glucosamine 1-phosphate → N-Acetyl-D-glucosamine 1-phosphate + CoA + H+  (cytosol)
   Genes: WP_055265067.1 or WP_055265340.1

79. UDP-N-acetylglucosamine diphosphorylase (UAGDP), EC 2.7.7.23
   N-Acetyl-D-glucosamine 1-phosphate + H+ + UTP → Diphosphate + UDP-N-acetyl-D-glucosamine  (cytosol)
   Genes: WP_055265067.1 or WP_055265340.1

80. UDP-N-acetylglucosamine 1-carboxyvinyltransferase (UAGCVT), EC 2.5.1.7
   Phosphoenolpyruvate + UDP-N-acetyl-D-glucosamine → Phosphate + UDP-N-acetyl-3-O-(1-carboxyvinyl)-D-glucosamine  (cytosol)
   Genes: WP_055265621.1 or WP_055266743.1

81. UDP-N-acetylenolpyruvoylglucosamine reductase (UAPGR), EC 1.3.1.98
   H+ + NADPH + UDP-N-acetyl-3-O-(1-carboxyvinyl)-D-glucosamine → NADP+ + UDP-N-acetylmuramate  (cytosol)
   Genes: WP_055267614.1

82. UDP-N-acetylmuramoyl-L-alanine synthetase (UAMAS), EC 6.3.2.8
   L-Alanine + ATP + UDP-N-acetylmuramate → ADP + H+ + Phosphate + UDP-N-acetylmuramoyl-L-alanine  (cytosol)
   Genes: WP_055265073.1

83. UDP-N-acetylmuramoyl-L-alanyl-D-glutamate synthetase (UAMAGS), EC 6.3.2.9
   ATP + D-Glutamate + UDP-N-acetylmuramoyl-L-alanine → ADP + H+ + Phosphate + UDP-N-acetylmuramoyl-L-alanyl-D-glutamate  (cytosol)
   Genes: WP_055264995.1

84. UDP-N-acetylmuramoyl-L-alanyl-D-glutamyl-meso-2,6-diaminopimelate synthetase (UAAGDS), EC 6.3.2.13
   Meso-2,6-Diaminoheptanedioate + ATP + UDP-N-acetylmuramoyl-L-alanyl-D-glutamate → ADP + H+ + Phosphate + UDP-N-acetylmuramoyl-L-alanyl-D-gamma-glutamyl-meso-2,6-diaminopimelate  (cytosol)
   Genes: WP_055264805.1 or WP_055265896.1

85. Alpha-D-glucose cytidylyltransferase (G1PCTYT), EC 2.7.7.33
   CTP + D-Glucose 1-phosphate + H+ ⇌ Diphosphate + CDP-glucose  (cytosol)
   Genes: WP_055266393.1

86. CDP glucose 4 6 dehydratase (CDPGLC46DH), EC 4.2.1.45
   CDP-glucose → H2O + CDP-4-dehydro-6-deoxy-D-glucose  (cytosol)

87. CDP 4 dehydro 6 deoxyglucose reductase (CDP4D6DGLCRx)
   H+ + NADH + CDP-4-dehydro-6-deoxy-D-glucose → H2O + NAD+ + CDP-4-dehydro-3-6-dideoxy-D-glucose  (cytosol)

88. CDP abequose synthase (CDPABEQS)
   H+ + NADH + CDP-4-dehydro-3-6-dideoxy-D-glucose → NAD+ + CDP-abequose  (cytosol)

89. Abequosyl transferase (UDCPAT)
   CDP-abequose + Undecaprenyl diphosphate galactose-rhamnose-mannose → CDP + H+ + Undecaprenyl diphosphate galactose-rhamnose-mannose-abequose  (cytosol)

90. O-antigen Acetyl-Transferase (OACT)
   Acetyl-CoA + Undecaprenyl diphosphate galactose-rhamnose-mannose-abequose → CoA + Undecaprenyl diphosphate galactose-rhamnose-mannose-abequose-acetyl  (cytosol)

91. Glucose-1-phosphate thymidylyltransferase (G1PTT), EC 2.7.7.24
   DTTP + D-Glucose 1-phosphate + H+ → DTDPglucose + Diphosphate  (cytosol)
   Genes: WP_055265306.1 or WP_055265354.1 or WP_055266393.1

92. DTDPglucose 4,6-dehydratase (TDPGDH), EC 4.2.1.46
   DTDPglucose → DTDP-4-dehydro-6-deoxy-D-glucose + H2O  (cytosol)
   Genes: WP_055265300.1 or WP_055266395.1

93. DTDP-4-dehydrorhamnose 3,5-epimerase (TDPDRE), EC 5.1.3.13
   DTDP-4-dehydro-6-deoxy-D-glucose → DTDP-4-dehydro-6-deoxy-L-mannose  (cytosol)
   Genes: WP_055265304.1 or WP_055265352.1

94. DTDP-4-dehydrorhamnose reductase (TDPDRR), EC 1.1.1.133
   DTDP-4-dehydro-6-deoxy-L-mannose + H+ + NADPH → DTDP-L-rhamnose + NADP+  (cytosol)
   Genes: WP_055264044.1 or WP_055265302.1

95. Rhamnosyl transferase (UDCPRT)
   DTDP-L-rhamnose + Undecaprenyl diphosphate galactose → DTDP + H+ + Undecaprenyl diphosphate galactose-rhamnose  (cytosol)

96. Mannosyl transferase (UDCPMT)
   GDP-D-mannose + Undecaprenyl diphosphate galactose-rhamnose → GDP + H+ + Undecaprenyl diphosphate galactose-rhamnose-mannose  (cytosol)

97. UTP-glucose-1-phosphate uridylyltransferase (irreversible) (GALUi), EC 2.7.7.9
   D-Glucose 1-phosphate + H+ + UTP → Diphosphate + UDPglucose  (cytosol)
   Genes: WP_055264732.1 or WP_055268210.1

98. UDPglucose 6-dehydrogenase (UDPGD), EC 1.1.1.22
   H2O + 2 NAD+ + UDPglucose → 3 H+ + 2 NADH + UDP-D-glucuronate  (cytosol)
   Genes: WP_055265322.1 or WP_055265469.1

99. Glutamine-fructose-6-phosphate transaminase (GF6PTA), EC 2.6.1.16
   D-Fructose 6-phosphate + L-Glutamine → D-Glucosamine 6-phosphate + L-Glutamate  (cytosol)
   Genes: WP_055265929.1

100. Phosphoglucosamine mutase (PGAMT), EC 5.4.2.10
   D-Glucosamine 1-phosphate ⇌ D-Glucosamine 6-phosphate  (cytosol)
   Genes: WP_055267107.1

101. Glutamate racemase (GLUR), EC 5.1.1.3
   D-Glutamate ⇌ L-Glutamate  (cytosol)
   Genes: WP_055265184.1

102. Murein D,D-carboxypeptidase (murein5p3p) (periplasm) (MDDCP5ex), EC 3.4.16.4
   H2O + Two linked disacharide pentapeptide and tripeptide murein units (uncrosslinked, middle of chain) → D-Alanine + Two linked disacharide tetrapeptide and tripeptide murein units (uncrosslinked, middle of chain)  (extracellular space)
   Genes: WP_055265792.1 or WP_084758997.1

103. Undecaprenyl-diphosphatase (UDCPDP)
   H2O + Undecaprenyl diphosphate → H+ + Phosphate + Undecaprenyl phosphate  (cytosol)
   Genes: WP_055264637.1

104. Undecaprenol-phosphate galactosephosphotransferase (UDCPGT)
   2 H+ + Undecaprenyl phosphate + UDPgalactose → UMP + Undecaprenyl diphosphate galactose  (cytosol)

105. GDP-mannose phyrophosphatase (GDPMNP), EC 3.6.1.21
   GDP-D-mannose + H2O → GMP + 2 H+ + D-Mannose 1-phosphate  (cytosol)

106. Mannose-1-phosphate guanylyltransferase (GDP) (MAN1PT2), EC 2.7.7.22
   GDP + H+ + D-Mannose 1-phosphate → GDP-D-mannose + Phosphate  (cytosol)
   Genes: WP_055266633.1

Genes: WP_055263360.1, WP_055263354.1, WP_055263659.1, WP_055268113.1, WP_055263356.1, WP_055264549.1, WP_055263350.1, WP_055265067.1, WP_055265340.1, WP_055266393.1, WP_055265306.1, WP_055265354.1, WP_055264732.1, WP_055268210.1, WP_055265929.1, WP_055265184.1, WP_055266633.1, WP_055264829.1, WP_055265526.1, WP_055265792.1, WP_084758997.1, WP_055265891.1, WP_055267107.1, WP_055265304.1, WP_055265352.1, WP_055264044.1, WP_055265302.1, WP_055265300.1, WP_055266395.1, WP_055264805.1, WP_055265896.1, WP_055265885.1, WP_055265621.1, WP_055266743.1, WP_055264087.1, WP_055264721.1, WP_055264995.1, WP_055265073.1, WP_055267614.1, WP_055264637.1, WP_055265322.1, WP_055265469.1, WP_055265893.1